One subsystem of EMBL GEMs Lactobacillus oligofermentans DSM 15707 LMG 22743, a genome-scale metabolic model of Lactobacillus oligofermentans DSM 15707 LMG 22743: 18 reactions and 5 genes.
The model file names no subsystems; reactions are grouped by the subsystem or pathway that their identifiers have in BiGG, VMH, KEGG or MetaCyc, so a group may be only a fragment of its pathway.

1. Homoserine O trans acetylase, EC 2.3.1.31
   Acetyl-CoA + L-Homoserine ⇌ CoA + O Acetyl L homoserine  (cytosol)

2. O acetylhomoserine  thiol  lyase, EC 2.5.1.49
   Hydrogen sulfide + O Acetyl L homoserine → Acetate + H+ + L-Homocysteine  (cytosol)
   Genes: WP_057889032.1

3. Metb1, EC 2.5.1.48
   L-Cysteine + O Acetyl L homoserine → Acetate + L-Cystathionine + H+  (cytosol)
   Genes: WP_057889032.1

4. Cystathionine g lyase, EC 4.4.1.1
   L-Cystathionine + H2O → 2-Oxobutanoate + L-Cysteine + Ammonium  (cytosol)
   Genes: WP_057889032.1

5. O-succinylhomoserine lyase (L-cysteine), EC 2.5.1.48
   L-Cysteine + O-Succinyl-L-homoserine → L-Cystathionine + H+ + Succinate  (cytosol)
   Genes: WP_057889032.1

6. Homoserine O-succinyltransferase, EC 2.3.1.46
   L-Homoserine + Succinyl-CoA → CoA + O-Succinyl-L-homoserine  (cytosol)

7. O-succinylhomoserine lyase (H2S), EC 2.5.1.48
   Hydrogen sulfide + O-Succinyl-L-homoserine → H+ + L-Homocysteine + Succinate  (cytosol)
   Genes: WP_057889032.1

8. O succinylhomoserine lyase  elimination   reversible, EC 4.2.99.9
   H2O + O-Succinyl-L-homoserine → 2-Oxobutanoate + H+ + Ammonium + Succinate  (cytosol)
   Genes: WP_057889032.1

9. S-adenosylhomocysteine nucleosidase, EC 3.2.2.9
   S-Adenosyl-L-homocysteine + H2O → Adenine + S-Ribosyl-L-homocysteine  (cytosol)
   Genes: WP_057890341.1

10. S-ribosylhomocysteine cleavage enzyme, EC 4.4.1.21
   S-Ribosyl-L-homocysteine → 4,5-dihydroxy-2,3-pentanedione + L-Homocysteine  (cytosol)
   Genes: WP_057889265.1

11. 4,5-dihydroxy-2,3-pentanedione cyclization (spontaneous)
   4,5-dihydroxy-2,3-pentanedione → (2R,4S)-2-methyl-2,4-dihydroxydihydrofuran-3-one  (cytosol)
   Genes: none (spontaneous)

12. (2R,4S)-2-methyl-2,3,3,4-tetrahydroxytetrahydrofuran synthesis (spontaneous)
   H2O + (2R,4S)-2-methyl-2,4-dihydroxydihydrofuran-3-one → (2R,4S)-2-methyl-2,3,3,4-tetrahydroxytetrahydrofuran  (cytosol)
   Genes: none (spontaneous)

13. Cytosine 5 methyltransferase, EC 2.1.1.37
   S-Adenosyl-L-methionine + Cytosine ⇌ S-Adenosyl-L-homocysteine + H+ + 5-Methylcytosine  (cytosol)

14. Methionine adenosyltransferase, EC 2.5.1.6
   ATP + H2O + L-Methionine → S-Adenosyl-L-methionine + Phosphate + Diphosphate  (cytosol)
   Genes: WP_057889617.1

15. Methionine oxidation (spontaneous)
   Hydrogen peroxide + L-Methionine → H2O + L-Methionine Sulfoxide  (cytosol)
   Genes: none (spontaneous)

16. L-methionine-S-oxide reductase, EC 1.8.4.14
   L-Methionine Sulfoxide + Reduced thioredoxin → H2O + L-Methionine + Oxidized thioredoxin  (cytosol)
   Genes: WP_057890075.1

17. Methionine oxidation 2 (spontaneous)
   Hydrogen peroxide + L-Methionine → H2O + L-methionine-R-sulfoxide  (cytosol)
   Genes: none (spontaneous)

18. L-methionine-R-sulfoxide reductase, EC 1.8.4.14
   L-methionine-R-sulfoxide + Reduced thioredoxin → H2O + L-Methionine + Oxidized thioredoxin  (cytosol)
   Genes: WP_057890075.1

Subsystem: Methionine Metabolism